1496.3081.PATRIC.KEGGprot.bhi (csbl/cdifficile_diet_interactions): Fatty acid biosynthesis
Organism: an organism or community that the file does not name
22 reactions and 16 genes.
The model file names no subsystems; reactions are grouped by the subsystem or pathway that their identifiers have in BiGG, VMH, KEGG or MetaCyc, so a group may be only a fragment of its pathway.
Gene identifiers with a prefix, such as cdf:CD630_11840, appear to be sequence matches in KEGG and can belong to other species.

1. 3-oxo-hexanoyl-[acyl-carrier protein] synthase, EC 2.3.1.179, 2.3.1.180, 2.3.1.41
   Butyryl-ACP + Malonyl-acyl-carrierprotein- <=> 3-Oxohexanoyl-[acp] + ACP + CO2  (cytosol)
   Genes: cdf:CD630_11840

2. 3-Hydroxyhexanoyl-[Acyl-Carrier Protein] Reductase, EC 1.1.1.100, 2.3.1.85, 2.3.1.86
   D-3-Hydroxyhexanoyl-[acp] + NADP <=> NADPH + 3-Oxohexanoyl-[acp]  (cytosol)
   Genes: bhy:BHWA1_00910 or dwd:DSCW_59060 or cdc:CD196_2416 or cdf:CD630_11820 or dwd:DSCW_59070

3. 3-oxo-decanoyl-[acyl-carrier protein] synthase, EC 2.3.1.179, 2.3.1.180, 2.3.1.41
   Octanoyl-ACP + Malonyl-acyl-carrierprotein- <=> 3-oxodecanoyl-acp + CO2 + ACP  (cytosol)
   Genes: cdf:CD630_11840

4. Beta-Ketoacyl-Acp Synthetase, EC 2.3.1.179, 2.3.1.180, 2.3.1.41
   Dodecanoyl-ACP + Malonyl-acyl-carrierprotein- <=> 3-oxotetradecanoyl-acp + CO2 + ACP  (cytosol)
   Genes: cdf:CD630_11840

5. 3-Oxo-Meristoyl-[Acyl-Carrier Protein] Reductase, EC 1.1.1.100, 2.3.1.85, 2.3.1.86
   HMA + NADP <=> NADPH + 3-oxotetradecanoyl-acp  (cytosol)
   Genes: bhy:BHWA1_00910 or dwd:DSCW_59060 or cdc:CD196_2416 or cdf:CD630_11820 or dwd:DSCW_59070

6. 3-oxo-octanoyl-[acyl-carrier protein] synthase, EC 2.3.1.179, 2.3.1.180, 2.3.1.41
   Hexanoyl-ACP + H+ + Malonyl-acyl-carrierprotein- <=> 3-oxooctanoyl-acp + CO2 + ACP  (cytosol)
   Genes: cdf:CD630_11840

7. Acetoacetyl-[Acyl-Carrier Protein] Synthase, EC 2.3.1.179, 2.3.1.180, 2.3.1.41
   Acetyl-ACP + Malonyl-acyl-carrierprotein- <=> Acetoacetyl-ACP + CO2 + ACP  (cytosol)
   Genes: cdf:CD630_11840

8. 3-oxo-dodecanoyl-[acyl-carrier protein] synthase, EC 2.3.1.179, 2.3.1.180, 2.3.1.41
   Decanoyl-ACP + Malonyl-acyl-carrierprotein- <=> 3-oxododecanoyl-acp + CO2 + ACP  (cytosol)
   Genes: cdf:CD630_11840

9. 3-Oxo-Dodecanoyl-[Acyl-Carrier Protein] Reductase, EC 1.1.1.100, 2.3.1.85, 2.3.1.86
   D-3-Hydroxydodecanoyl-[acp] + NADP <=> NADPH + 3-oxododecanoyl-acp  (cytosol)
   Genes: bhy:BHWA1_00910 or dwd:DSCW_59060 or cdc:CD196_2416 or cdf:CD630_11820 or dwd:DSCW_59070

10. 3-Oxoacyl-[Acyl-Carrier-Protein] Synthase Homolog, EC 2.3.1.-, 2.3.1.179, 2.3.1.41
   hexadecanoyl-acp + H+ + Malonyl-acyl-carrierprotein- <=> 3-Oxostearoyl-[acp] + CO2 + ACP  (cytosol)
   Genes: cdf:CD630_11840

11. ACCOACr, EC 6.4.1.2
   ATP + Acetyl-CoA + H2CO3 => Malonyl-CoA + ADP + Phosphate + H+  (cytosol)
   Genes: cdf:CD630_19360 or cdf:CD630_19370 or cdf:CD630_19390 or cdf:CD630_19380

12. Trans Dodec-2-Enoyl-[Acp] Reductase, EC 1.3.1.9, 2.3.1.86
   NAD + Dodecanoyl-ACP <=> (2E)-Dodecenoyl-[acp] + NADH + 2 H+  (cytosol)
   Genes: cdf:CD630_11800

13. Fatty-Acid Synthase, EC 2.3.1.85, 2.3.1.86, 4.2.1.58
   D-3-Hydroxydodecanoyl-[acp] <=> H2O + (2E)-Dodecenoyl-[acp]  (cytosol)
   Genes: cdf:CD630_01280

14. Trans Oct-2-Enoyl-[Acp] Reductase, EC 1.3.1.9, 2.3.1.86
   NAD + Octanoyl-ACP <=> (2E)-Octenoyl-[acp] + NADH + H+  (cytosol)
   Genes: cdf:CD630_11800

15. Fatty-Acid Synthase, EC 2.3.1.85, 2.3.1.86, 4.2.1.58
   (R)-3-Hydroxyoctanoyl-[acyl-carrier protein] <=> H2O + (2E)-Octenoyl-[acp]  (cytosol)
   Genes: cdf:CD630_01280

16. Trans Hex-2-Enoyl-[Acp]-Reductase, EC 1.3.1.9, 2.3.1.86
   NAD + Hexanoyl-ACP <=> (2E)-Hexenoyl-[acp] + NADH + H+  (cytosol)
   Genes: cdf:CD630_11800

17. Fatty-Acid Synthase, EC 2.3.1.85, 2.3.1.86, 4.2.1.58
   D-3-Hydroxyhexanoyl-[acp] <=> H2O + (2E)-Hexenoyl-[acp]  (cytosol)
   Genes: cdf:CD630_01280

18. Acyl-Coenzyme A Ligase, EC 6.2.1.3
   ATP + CoA + Palmitate => PPi + AMP + H+ + Palmitoyl-CoA  (cytosol)
   Genes: cdy:F3K33_18190 or csr:Cspa_c50310 or ipo:Ilyop_2170 or bgm:CAL15_20670

19. Fatty-Acid Synthase, EC 2.3.1.85, 2.3.1.86, 4.2.1.58
   (R)-3-Hydroxydecanoyl-[acyl-carrier protein] <=> (2E)-Decenoyl-[acp] + H2O + H+  (cytosol)
   Genes: cdf:CD630_01280

20. Crotonoyl-[Acyl-Carrier-Protein] Hydratase, EC 4.2.1.58
   (R)-3-Hydroxybutanoyl-[acyl-carrier protein] <=> But-2-enoyl-[acyl-carrier protein] + H2O  (cytosol)
   Genes: cdf:CD630_01280

21. Fatty-Acid Synthase, EC 2.3.1.85, 2.3.1.86, 4.2.1.59
   HMA <=> (2E)-Tetradecenoyl-[acp] + H2O  (cytosol)
   Genes: cdf:CD630_01280

22. Fatty-Acid Synthase, EC 2.3.1.85, 2.3.1.86, 4.2.1.61
   R-3-hydroxypalmitoyl-acyl-carrierprotein- + 2 H+ <=> (2E)-Hexadecenoyl-[acp] + H2O  (cytosol)
   Genes: cdf:CD630_01280

Genes: cdf:CD630_11840, cdf:CD630_19360, cdf:CD630_19370, cdf:CD630_19390, cdf:CD630_19380, bhy:BHWA1_00910, dwd:DSCW_59060, cdc:CD196_2416, cdf:CD630_11820, dwd:DSCW_59070, cdf:CD630_11800, cdy:F3K33_18190, csr:Cspa_c50310, ipo:Ilyop_2170, bgm:CAL15_20670, cdf:CD630_01280